Klebsiella (TobyL98/RP2_gutFBA): beta-Alanine metabolism
Organism: Klebsiella pneumoniae subsp. pneumoniae MGH 78578
3 reactions and 6 genes.

1. Aminobutyraldehyde dehydrogenase, EC 1.2.1.-, 1.2.1.19, 1.2.1.3
   H2O + NAD+ + 4-Aminobutanal -> 2 H+ + NADH + 4-Aminobutanoate  (cytosol)
   Genes: (272620.3.peg.1930 and 272620.3.peg.1935) or 272620.3.peg.2995 or 272620.3.peg.3366 or 272620.3.peg.549

2. 4-Aminobutyraldehyde:nad[c]+ oxidoreductase
   H2O + NADP+ + 4-Aminobutanal <-> 2 H+ + NADPH + 4-Aminobutanoate  (cytosol)
   Genes: 272620.3.peg.2995 or 272620.3.peg.3366 or 272620.3.peg.549

3. aspartate 1-decarboxylase, EC 4.1.1.11, 4.1.1.15
   H+ + L-aspartate(1-) -> CO2 + beta-alanine  (cytosol)
   Genes: 272620.3.peg.141